Mergem of draft translated to metanetx (mergem v1.1.0) (natJimenez/eukaryo_methods): 3-phosphoinositide degradation
Organism: an organism or community that the file does not name
7 reactions and 30 genes.
The model file names no subsystems; reactions are grouped by the subsystem or pathway that their identifiers have in BiGG, VMH, KEGG or MetaCyc, so a group may be only a fragment of its pathway.

- 1-phosphatidyl-1D-myo-inositol 3,4,5-trisphosphate + H2O → a 1-phosphatidyl-1D-myo-inositol 4,5-bisphosphate + phosphate in the cytosol. phosphatidylinositol-3,4,5-trisphosphate 3-phosphatase, encoded by gp_EGW__ONE____TWO____SEVEN____SEVEN____SIX______FOUR____SIX______ONE__ or gp_EGW__ZERO____NINE____EIGHT____NINE____FOUR______FOUR____SIX______ONE__.
- a 1-phosphatidyl-1D-myo-inositol 4,5-bisphosphate + H2O → a 1-phosphatidyl-1D-myo-inositol 4-phosphate + phosphate in the cytosol. PI(4,5)P2phosphoinositide 5-phosphatase, encoded by gp_EGW__ONE____TWO____SEVEN____SEVEN____SIX______FOUR____SIX______ONE__ or gp_EGV__NINE____ONE____EIGHT____TWO____ONE______FOUR____SIX______ONE__ or gp_EGW__ZERO____ONE____FOUR____SEVEN____ZERO______FOUR____SIX______ONE__ or gp_EGW__ZERO____ZERO____FIVE____THREE____FOUR______FOUR____SIX______ONE__ or gp_EGV__NINE____ONE____EIGHT____TWO____TWO______FOUR____SIX______ONE__ or gp_EGW__ZERO____THREE____NINE____FIVE____ONE______FOUR____SIX______ONE__ or gp_EGW__ZERO____THREE____SIX____ZERO____FIVE______FOUR____SIX______ONE__ or gp_EGW__ZERO____SEVEN____ONE____ONE____SEVEN______FOUR____SIX______ONE__ or gp_EGV__NINE____SIX____SEVEN____TWO____EIGHT______FOUR____SIX______ONE__.
- a 1-phosphatidyl-1D-myo-inositol 4,5-bisphosphate + H2O → a 1-phosphatidyl-1D-myo-inositol 5-phosphate + phosphate in the cytosol. phosphatidylinositol 4,5-bisphosphate 4-phosphatase, encoded by gp_EGW__ONE____THREE____ONE____FOUR____ZERO______FOUR____SIX______ONE__ or gp_EGV__NINE____TWO____SEVEN____FOUR____FOUR______FOUR____SIX______ONE__.
- 1-phosphatidyl-1D-myo-inositol 3,4,5-trisphosphate + H2O → a 1-phosphatidyl-1D-myo-inositol 3,4-bisphosphate + phosphate in the cytosol. phosphatidylinositol-3,4,5-trisphosphate 5-phosphatase, encoded by gp_EGW__ZERO____SEVEN____ONE____ONE____SEVEN______FOUR____SIX______ONE__ or gp_EGW__ONE____FOUR____ZERO____EIGHT____NINE______FOUR____SIX______ONE__ or gp_EGV__NINE____SIX____SEVEN____TWO____EIGHT______FOUR____SIX______ONE__.
- a 1-phosphatidyl-1D-myo-inositol 3,4-bisphosphate + H2O → a 1-phosphatidyl-1D-myo-inositol 3-phosphate + phosphate in the cytosol. phosphatidylinositol-3,4-bisphosphate 4-phosphatase, encoded by gp_EGW__ZERO____SIX____FOUR____FOUR____THREE______FOUR____SIX______ONE__ or gp_EGV__NINE____TWO____THREE____TWO____SEVEN______FOUR____SIX______ONE__.
- a 1-phosphatidyl-1D-myo-inositol 3-phosphate + H2O → phosphate + a 1-phosphatidyl-1D-myo-inositol in the cytosol. phosphatidylinositol-3-phosphate 3-phosphatase, encoded by gp_EGW__ZERO____FOUR____SIX____TWO____SIX______FOUR____SIX______ONE__ or gp_EGW__ZERO____NINE____EIGHT____NINE____FOUR______FOUR____SIX______ONE__ or gp_EGV__NINE____EIGHT____EIGHT____FIVE____FOUR______FOUR____SIX______ONE__ or gp_EGV__NINE____ONE____EIGHT____TWO____ONE______FOUR____SIX______ONE__ or gp_EGW__ZERO____ZERO____NINE____THREE____TWO______FOUR____SIX______ONE__ or gp_EGW__ONE____TWO____SEVEN____NINE____TWO______FOUR____SIX______ONE__ or gp_EGW__ONE____TWO____THREE____ZERO____FOUR______FOUR____SIX______ONE__ or gp_EGW__ZERO____NINE____TWO____FOUR____ZERO______FOUR____SIX______ONE__ or gp_EGW__ZERO____ONE____FOUR____SEVEN____ZERO______FOUR____SIX______ONE__ or gp_EGV__NINE____ONE____EIGHT____TWO____TWO______FOUR____SIX______ONE__ or gp_EGW__ONE____ONE____FOUR____ZERO____ZERO______FOUR____SIX______ONE__ or gp_EGW__ZERO____SIX____ONE____EIGHT____FOUR______FOUR____SIX______ONE__ or gp_EGW__ZERO____EIGHT____THREE____SIX____ZERO______FOUR____SIX______ONE__ or gp_EGV__NINE____NINE____NINE____THREE____ONE______FOUR____SIX______ONE__ or gp_EGW__ZERO____ZERO____THREE____TWO____SIX______FOUR____SIX______ONE__ or gp_EGW__ONE____ZERO____THREE____FIVE____THREE______FOUR____SIX______ONE__ or gp_EGV__NINE____SIX____SIX____TWO____ZERO______FOUR____SIX______ONE__ or gp_EGW__ZERO____SIX____SIX____THREE____ZERO______FOUR____SIX______ONE__ or gp_EGW__ZERO____ZERO____EIGHT____EIGHT____NINE______FOUR____SIX______ONE__.
- a 1-phosphatidyl-1D-myo-inositol 3,4-bisphosphate + H2O → a 1-phosphatidyl-1D-myo-inositol 4-phosphate + phosphate in the cytosol. phosphatidylinositol-3,4-bisphosphate 3-phosphatase, encoded by gp_EGW__ONE____TWO____SEVEN____SEVEN____SIX______FOUR____SIX______ONE__ or gp_EGW__ZERO____NINE____EIGHT____NINE____FOUR______FOUR____SIX______ONE__.